Reactions with no subsystem in an organism or community that the file does not name (part 2 of 4)
Subsystem of allOutput (diCenzo-GC/S_meliloti_pSymA_swapping), a genome-scale metabolic model of an organism or community that the file does not name. It holds 453 reactions and 370 genes.

113. 7-methyl-trans-oct-2-enoyl-ACP:NAD+ oxidoreductase (A-specific), EC 1.3.1.0
   NADH + H+ + 7-methyl-trans-oct-2-enoyl-ACP -> NAD + 7-methyl-octanoyl-ACP  (cytosol)
   Genes: (Annotated_BL225C.CDS.7655 or Annotated_BL225C.CDS.10487) or (Annotated_BL225C.CDS.11282)

114. 5-methyl-trans-hex-2-enoyl-ACP:NAD+ oxidoreductase (A-specific), EC 1.3.1.0
   NADH + H+ + 5-methyl-trans-hex-2-enoyl-ACP -> NAD + 5-methyl-hexanoyl-ACP  (cytosol)
   Genes: (Annotated_BL225C.CDS.7655 or Annotated_BL225C.CDS.10487) or (Annotated_BL225C.CDS.11282)

115. Nod factor sulfotransferase
   cpdNFIM7 + 3-phosphoadenylylsulfate <-> cpdNodF + Adenosine 3-5-bisphosphate  (cytosol)
   Genes: Annotated_BL225C.CDS.11557

116. Adenosine 3',5'-bisphosphate 3'(2')-phosphohydrolase, EC 3.1.3.7
   H2O + Adenosine 3-5-bisphosphate -> H+ + Phosphate + AMP  (cytosol)
   Genes: Annotated_BL225C.CDS.12659 or Annotated_BL225C.CDS.9443

117. 4-methyl-3-oxo-hexanoyl-ACP:NADP+ oxidoreductase, EC 1.1.1.0
   NADPH + H+ + 4-methyl-3-oxo-hexanoyl-ACP <-> NADP + 4-methyl-3-hydroxy-hexanoyl-ACP  (cytosol)
   Genes: (Annotated_BL225C.CDS.9974 or Annotated_BL225C.CDS.7476 or Annotated_BL225C.CDS.8579 or Annotated_BL225C.CDS.12239 or Annotated_BL225C.CDS.11895 or Annotated_BL225C.CDS.11781 or Annotated_BL225C.CDS.9510 or Annotated_BL225C.CDS.10534 or Annotated_BL225C.CDS.10604 or Annotated_BL225C.CDS.8758 or Annotated_BL225C.CDS.9282 or Annotated_BL225C.CDS.7908 or Annotated_BL225C.CDS.10198 or Annotated_BL225C.CDS.9513 or Annotated_BL225C.CDS.13631 or Annotated_BL225C.CDS.11763 or Annotated_BL225C.CDS.13170 or Annotated_BL225C.CDS.9484 or Annotated_BL225C.CDS.11895 or Annotated_BL225C.CDS.8583 or Annotated_BL225C.CDS.7583) or (Annotated_BL225C.CDS.10952 or Annotated_BL225C.CDS.11645 or Annotated_BL225C.CDS.3958)

118. 4-methyl-3-hydroxy-hexanoyl-ACP hydro-lyase, EC 4.2.1.0
   4-methyl-3-hydroxy-hexanoyl-ACP <-> H2O + 4-methyl-trans-hex-2-enoyl-ACP  (cytosol)
   Genes: Annotated_BL225C.CDS.8276 or Annotated_BL225C.CDS.8886

119. 4-methyl-trans-hex-2-enoyl-ACP:NADP+ oxidoreductase (A-specific), EC 1.3.1.0
   NADPH + H+ + 4-methyl-trans-hex-2-enoyl-ACP -> NADP + 4-methyl-hexanoyl-ACP  (cytosol)
   Genes: Annotated_BL225C.CDS.12904

120. 4-methyl-hexanoyl-ACP:malonyl-[acyl-carrier-protein] C-acyltransferase (decarboxylating), EC 2.3.1.0
   H+ + Malonyl-acyl-carrierprotein- + 4-methyl-hexanoyl-ACP -> CO2 + ACP + 6-methyl-3-oxo-octanoyl-ACP  (cytosol)
   Genes: (Annotated_BL225C.CDS.7989 and (Annotated_BL225C.CDS.7910 or Annotated_BL225C.CDS.8884 or Annotated_BL225C.CDS.8885)) or Annotated_BL225C.CDS.10488

121. 6-methyl-3-oxo-octanoyl-ACP:NADP+ oxidoreductase, EC 1.1.1.0
   NADPH + H+ + 6-methyl-3-oxo-octanoyl-ACP <-> NADP + 6-methyl-3-hydroxy-octanoyl-ACP  (cytosol)
   Genes: (Annotated_BL225C.CDS.9974 or Annotated_BL225C.CDS.7476 or Annotated_BL225C.CDS.8579 or Annotated_BL225C.CDS.12239 or Annotated_BL225C.CDS.11895 or Annotated_BL225C.CDS.11781 or Annotated_BL225C.CDS.9510 or Annotated_BL225C.CDS.10534 or Annotated_BL225C.CDS.10604 or Annotated_BL225C.CDS.8758 or Annotated_BL225C.CDS.9282 or Annotated_BL225C.CDS.7908 or Annotated_BL225C.CDS.10198 or Annotated_BL225C.CDS.9513 or Annotated_BL225C.CDS.13631 or Annotated_BL225C.CDS.11763 or Annotated_BL225C.CDS.13170 or Annotated_BL225C.CDS.9484 or Annotated_BL225C.CDS.11895 or Annotated_BL225C.CDS.8583 or Annotated_BL225C.CDS.7583) or (Annotated_BL225C.CDS.10952 or Annotated_BL225C.CDS.11645 or Annotated_BL225C.CDS.3958)

122. 6-methyl-3-hydroxy-octanoyl-ACP hydro-lyase, EC 4.2.1.0
   6-methyl-3-hydroxy-octanoyl-ACP <-> H2O + 6-methyl-trans-oct-2-enoyl-ACP  (cytosol)
   Genes: Annotated_BL225C.CDS.8276 or Annotated_BL225C.CDS.8886

123. 6-methyl-trans-oct-2-enoyl-ACP:NADP+ oxidoreductase (A-specific), EC 1.3.1.0
   NADPH + H+ + 6-methyl-trans-oct-2-enoyl-ACP -> NADP + 6-methyl-octanoyl-ACP  (cytosol)
   Genes: Annotated_BL225C.CDS.12904

124. 6-methyl-octanoyl-ACP:malonyl-[acyl-carrier-protein] C-acyltransferase (decarboxylating), EC 2.3.1.0
   H+ + Malonyl-acyl-carrierprotein- + 6-methyl-octanoyl-ACP -> CO2 + ACP + 8-methyl-3-oxo-decanoyl-ACP  (cytosol)
   Genes: (Annotated_BL225C.CDS.7989 and (Annotated_BL225C.CDS.7910 or Annotated_BL225C.CDS.8884 or Annotated_BL225C.CDS.8885)) or Annotated_BL225C.CDS.10488

125. 8-methyl-3-oxo-decanoyl-ACP:NADP+ oxidoreductase, EC 1.1.1.0
   NADPH + H+ + 8-methyl-3-oxo-decanoyl-ACP <-> NADP + 8-methyl-3-hydroxy-decanoyl-ACP  (cytosol)
   Genes: (Annotated_BL225C.CDS.9974 or Annotated_BL225C.CDS.7476 or Annotated_BL225C.CDS.8579 or Annotated_BL225C.CDS.12239 or Annotated_BL225C.CDS.11895 or Annotated_BL225C.CDS.11781 or Annotated_BL225C.CDS.9510 or Annotated_BL225C.CDS.10534 or Annotated_BL225C.CDS.10604 or Annotated_BL225C.CDS.8758 or Annotated_BL225C.CDS.9282 or Annotated_BL225C.CDS.7908 or Annotated_BL225C.CDS.10198 or Annotated_BL225C.CDS.9513 or Annotated_BL225C.CDS.13631 or Annotated_BL225C.CDS.11763 or Annotated_BL225C.CDS.13170 or Annotated_BL225C.CDS.9484 or Annotated_BL225C.CDS.11895 or Annotated_BL225C.CDS.8583 or Annotated_BL225C.CDS.7583) or (Annotated_BL225C.CDS.10952 or Annotated_BL225C.CDS.11645 or Annotated_BL225C.CDS.3958)

126. 8-methyl-3-hydroxy-decanoyl-ACP hydro-lyase, EC 4.2.1.0
   8-methyl-3-hydroxy-decanoyl-ACP <-> H2O + 8-methyl-trans-dec-2-enoyl-ACP  (cytosol)
   Genes: Annotated_BL225C.CDS.8276 or Annotated_BL225C.CDS.8886

127. 8-methyl-trans-dec-2-enoyl-ACP:NADP+ oxidoreductase (A-specific), EC 1.3.1.0
   NADPH + H+ + 8-methyl-trans-dec-2-enoyl-ACP -> NADP + 8-methyl-decanoyl-ACP  (cytosol)
   Genes: Annotated_BL225C.CDS.12904

128. 8-methyl-decanoyl-ACP:malonyl-[acyl-carrier-protein] C-acyltransferase (decarboxylating), EC 2.3.1.0
   H+ + Malonyl-acyl-carrierprotein- + 8-methyl-decanoyl-ACP -> CO2 + ACP + 10-methyl-3-oxo-dodecanoyl-ACP  (cytosol)
   Genes: (Annotated_BL225C.CDS.7989 and (Annotated_BL225C.CDS.7910 or Annotated_BL225C.CDS.8884 or Annotated_BL225C.CDS.8885)) or Annotated_BL225C.CDS.10488

129. 10-methyl-3-oxo-dodecanoyl-ACP:NADP+ oxidoreductase, EC 1.1.1.0
   NADPH + H+ + 10-methyl-3-oxo-dodecanoyl-ACP <-> NADP + 10-methyl-3-hydroxy-dodecanoyl-ACP  (cytosol)
   Genes: (Annotated_BL225C.CDS.9974 or Annotated_BL225C.CDS.7476 or Annotated_BL225C.CDS.8579 or Annotated_BL225C.CDS.12239 or Annotated_BL225C.CDS.11895 or Annotated_BL225C.CDS.11781 or Annotated_BL225C.CDS.9510 or Annotated_BL225C.CDS.10534 or Annotated_BL225C.CDS.10604 or Annotated_BL225C.CDS.8758 or Annotated_BL225C.CDS.9282 or Annotated_BL225C.CDS.7908 or Annotated_BL225C.CDS.10198 or Annotated_BL225C.CDS.9513 or Annotated_BL225C.CDS.13631 or Annotated_BL225C.CDS.11763 or Annotated_BL225C.CDS.13170 or Annotated_BL225C.CDS.9484 or Annotated_BL225C.CDS.11895 or Annotated_BL225C.CDS.8583 or Annotated_BL225C.CDS.7583) or (Annotated_BL225C.CDS.10952 or Annotated_BL225C.CDS.11645 or Annotated_BL225C.CDS.3958)

130. 10-methyl-3-hydroxy-dodecanoyl-ACP hydro-lyase, EC 4.2.1.0
   10-methyl-3-hydroxy-dodecanoyl-ACP <-> H2O + 10-methyl-trans-dodec-2-enoyl-ACP  (cytosol)
   Genes: Annotated_BL225C.CDS.8276 or Annotated_BL225C.CDS.8886

131. 10-methyl-trans-dodec-2-enoyl-ACP:NADP+ oxidoreductase (A-specific), EC 1.3.1.0
   NADPH + H+ + 10-methyl-trans-dodec-2-enoyl-ACP -> NADP + 10-methyl-dodecanoyl-ACP  (cytosol)
   Genes: Annotated_BL225C.CDS.12904

132. 10-methyl-dodecanoyl-ACP:malonyl-[acyl-carrier-protein] C-acyltransferase (decarboxylating), EC 2.3.1.0
   H+ + Malonyl-acyl-carrierprotein- + 10-methyl-dodecanoyl-ACP -> CO2 + ACP + 12-methyl-3-oxo-tetra-decanoyl-ACP  (cytosol)
   Genes: (Annotated_BL225C.CDS.7989 and (Annotated_BL225C.CDS.7910 or Annotated_BL225C.CDS.8884 or Annotated_BL225C.CDS.8885)) or Annotated_BL225C.CDS.10488

133. 12-methyl-3-oxo-tetra-decanoyl-ACP:NADP+ oxidoreductase, EC 1.1.1.0
   NADPH + H+ + 12-methyl-3-oxo-tetra-decanoyl-ACP <-> NADP + 12-methyl-3-hydroxy-tetra-decanoyl-ACP  (cytosol)
   Genes: (Annotated_BL225C.CDS.9974 or Annotated_BL225C.CDS.7476 or Annotated_BL225C.CDS.8579 or Annotated_BL225C.CDS.12239 or Annotated_BL225C.CDS.11895 or Annotated_BL225C.CDS.11781 or Annotated_BL225C.CDS.9510 or Annotated_BL225C.CDS.10534 or Annotated_BL225C.CDS.10604 or Annotated_BL225C.CDS.8758 or Annotated_BL225C.CDS.9282 or Annotated_BL225C.CDS.7908 or Annotated_BL225C.CDS.10198 or Annotated_BL225C.CDS.9513 or Annotated_BL225C.CDS.13631 or Annotated_BL225C.CDS.11763 or Annotated_BL225C.CDS.13170 or Annotated_BL225C.CDS.9484 or Annotated_BL225C.CDS.11895 or Annotated_BL225C.CDS.8583 or Annotated_BL225C.CDS.7583) or (Annotated_BL225C.CDS.10952 or Annotated_BL225C.CDS.11645 or Annotated_BL225C.CDS.3958)

134. 12-methyl-3-hydroxy-tetra-decanoyl-ACP hydro-lyase, EC 4.2.1.0
   12-methyl-3-hydroxy-tetra-decanoyl-ACP <-> H2O + 12-methyl-trans-tetra-dec-2-enoyl-ACP  (cytosol)
   Genes: Annotated_BL225C.CDS.8276 or Annotated_BL225C.CDS.8886

135. 12-methyl-trans-tetra-dec-2-enoyl-ACP:NADP+ oxidoreductase (A-specific), EC 1.3.1.0
   NADPH + H+ + 12-methyl-trans-tetra-dec-2-enoyl-ACP -> NADP + 12-methyl-tetra-decanoyl-ACP  (cytosol)
   Genes: Annotated_BL225C.CDS.12904

136. 12-methyl-tetra-decanoyl-ACP:malonyl-[acyl-carrier-protein] C-acyltransferase (decarboxylating), EC 2.3.1.0
   H+ + Malonyl-acyl-carrierprotein- + 12-methyl-tetra-decanoyl-ACP -> CO2 + ACP + 14-methyl-3-oxo-hexa-decanoyl-ACP  (cytosol)
   Genes: (Annotated_BL225C.CDS.7989 and (Annotated_BL225C.CDS.7910 or Annotated_BL225C.CDS.8884 or Annotated_BL225C.CDS.8885)) or Annotated_BL225C.CDS.10488

137. 14-methyl-3-oxo-hexa-decanoyl-ACP:NADP+ oxidoreductase, EC 1.1.1.0
   NADPH + H+ + 14-methyl-3-oxo-hexa-decanoyl-ACP <-> NADP + 14-methyl-3-hydroxy-hexa-decanoyl-ACP  (cytosol)
   Genes: (Annotated_BL225C.CDS.9974 or Annotated_BL225C.CDS.7476 or Annotated_BL225C.CDS.8579 or Annotated_BL225C.CDS.12239 or Annotated_BL225C.CDS.11895 or Annotated_BL225C.CDS.11781 or Annotated_BL225C.CDS.9510 or Annotated_BL225C.CDS.10534 or Annotated_BL225C.CDS.10604 or Annotated_BL225C.CDS.8758 or Annotated_BL225C.CDS.9282 or Annotated_BL225C.CDS.7908 or Annotated_BL225C.CDS.10198 or Annotated_BL225C.CDS.9513 or Annotated_BL225C.CDS.13631 or Annotated_BL225C.CDS.11763 or Annotated_BL225C.CDS.13170 or Annotated_BL225C.CDS.9484 or Annotated_BL225C.CDS.11895 or Annotated_BL225C.CDS.8583 or Annotated_BL225C.CDS.7583) or (Annotated_BL225C.CDS.10952 or Annotated_BL225C.CDS.11645 or Annotated_BL225C.CDS.3958)

138. 14-methyl-3-hydroxy-hexa-decanoyl-ACP hydro-lyase, EC 4.2.1.0
   14-methyl-3-hydroxy-hexa-decanoyl-ACP <-> H2O + 14-methyl-trans-hexa-dec-2-enoyl-ACP  (cytosol)
   Genes: Annotated_BL225C.CDS.8276 or Annotated_BL225C.CDS.8886

139. 14-methyl-trans-hexa-dec-2-enoyl-ACP:NADP+ oxidoreductase (A-specific), EC 1.3.1.0
   NADPH + H+ + 14-methyl-trans-hexa-dec-2-enoyl-ACP -> NADP + 14-methyl-hexa-decanoyl-ACP  (cytosol)
   Genes: Annotated_BL225C.CDS.12904

140. 14-methyl-hexa-decanoyl-ACP:[acyl-carrier-protein] transferase, EC 2.3.1.0
   CoA + 14-methyl-hexa-decanoyl-ACP -> ACP + fa12coa  (cytosol)
   Genes: unknown gene

141. anteisoheptadecanoyl-glycerol-3-phosphate O-acyltransferase, EC 2.3.1.15
   Glycerol-3-phosphate + fa12coa -> CoA + 1-anteisoheptadecanoyl-sn-glycerol 3-phosphate  (cytosol)
   Genes: Annotated_BL225C.CDS.1000 and Annotated_BL225C.CDS.7988

142. anteisoheptadecanoyl-1-acylglycerol-3-phosphate O-acyltransferase, EC 2.3.1.51
   fa12coa + 1-anteisoheptadecanoyl-sn-glycerol 3-phosphate -> CoA + 1,2-dianteisoheptadecanoyl-sn-glycerol 3-phosphate  (cytosol)
   Genes: Annotated_BL225C.CDS.7271 or Annotated_BL225C.CDS.7185

143. anteisoheptadecanoyl-Diacylglycerol kinase, EC 2.7.1.107
   ATP + 1,2-Dianteisoheptadecanoyl-sn-glycerol <-> ADP + 1,2-dianteisoheptadecanoyl-sn-glycerol 3-phosphate  (cytosol)
   Genes: Annotated_BL225C.CDS.8767

144. anteisoheptadecanoyl-phosphatidate cytidylyltransferase, EC 2.7.7.41
   1,2-dianteisoheptadecanoyl-sn-glycerol 3-phosphate + CTP <-> PPi + CDP-1,2-dianteisoheptadecanoylglycerol  (cytosol)
   Genes: Annotated_BL225C.CDS.7272 or Annotated_BL225C.CDS.8272

145. anteisoheptadecanoyl-CDPdiacylglycerol-serine O-phosphatidyltransferase, EC 2.7.8.8
   L-Serine + CDP-1,2-dianteisoheptadecanoylglycerol -> H+ + CMP + Dianteisoheptadecanoylphosphatidylserine  (cytosol)
   Genes: Annotated_BL225C.CDS.7888 or (Annotated_BL225C.CDS.4598)

146. anteisoheptadecanoyl-phosphatidylserine decarboxylase, EC 4.1.1.65
   2 H+ + Dianteisoheptadecanoylphosphatidylserine <-> CO2 + Dianteisoheptadecanoylphosphatidylethanolamine  (cytosol)
   Genes: Annotated_BL225C.CDS.7887

147. anteisoheptadecanoyl-CDPdiacylglycerol:sn-glycerol-3-phosphate 3-phosphatidyltransferase, EC 2.7.8.5
   Glycerol-3-phosphate + CDP-1,2-dianteisoheptadecanoylglycerol <-> CMP + Dianteisoheptadecanoylphosphatidylglycerophosphate  (cytosol)
   Genes: Annotated_BL225C.CDS.7270 or Annotated_BL225C.CDS.7936

148. anteisoheptadecanoyl-Phosphatidylglycerophosphate phosphohydrolase, EC 3.1.3.27
   H2O + Dianteisoheptadecanoylphosphatidylglycerophosphate -> H+ + Phosphate + Dianteisoheptadecanoylphosphatidylglycerol  (cytosol)
   Genes: Annotated_BL225C.CDS.10213

149. 14-methyl-trans-hexa-dec-2-enoyl-ACP:NAD+ oxidoreductase (A-specific), EC 1.3.1.0
   NADH + H+ + 14-methyl-trans-hexa-dec-2-enoyl-ACP -> NAD + 14-methyl-hexa-decanoyl-ACP  (cytosol)
   Genes: (Annotated_BL225C.CDS.7655 or Annotated_BL225C.CDS.10487) or (Annotated_BL225C.CDS.11282)

150. 12-methyl-trans-tetra-dec-2-enoyl-ACP:NAD+ oxidoreductase (A-specific), EC 1.3.1.0
   NADH + H+ + 12-methyl-trans-tetra-dec-2-enoyl-ACP -> NAD + 12-methyl-tetra-decanoyl-ACP  (cytosol)
   Genes: (Annotated_BL225C.CDS.7655 or Annotated_BL225C.CDS.10487) or (Annotated_BL225C.CDS.11282)

151. 10-methyl-trans-dodec-2-enoyl-ACP:NAD+ oxidoreductase (A-specific), EC 1.3.1.0
   NADH + H+ + 10-methyl-trans-dodec-2-enoyl-ACP -> NAD + 10-methyl-dodecanoyl-ACP  (cytosol)
   Genes: (Annotated_BL225C.CDS.7655 or Annotated_BL225C.CDS.10487) or (Annotated_BL225C.CDS.11282)

152. 8-methyl-trans-dec-2-enoyl-ACP:NAD+ oxidoreductase (A-specific), EC 1.3.1.0
   NADH + H+ + 8-methyl-trans-dec-2-enoyl-ACP -> NAD + 8-methyl-decanoyl-ACP  (cytosol)
   Genes: (Annotated_BL225C.CDS.7655 or Annotated_BL225C.CDS.10487) or (Annotated_BL225C.CDS.11282)

153. 6-methyl-trans-oct-2-enoyl-ACP:NAD+ oxidoreductase (A-specific), EC 1.3.1.0
   NADH + H+ + 6-methyl-trans-oct-2-enoyl-ACP -> NAD + 6-methyl-octanoyl-ACP  (cytosol)
   Genes: (Annotated_BL225C.CDS.7655 or Annotated_BL225C.CDS.10487) or (Annotated_BL225C.CDS.11282)

154. 4-methyl-trans-hex-2-enoyl-ACP:NAD+ oxidoreductase (A-specific), EC 1.3.1.0
   NADH + H+ + 4-methyl-trans-hex-2-enoyl-ACP -> NAD + 4-methyl-hexanoyl-ACP  (cytosol)
   Genes: (Annotated_BL225C.CDS.7655 or Annotated_BL225C.CDS.10487) or (Annotated_BL225C.CDS.11282)

155. 2-methylpropionyl-ACP:malonyl-[acyl-carrier-protein] C-acyltransferase (decarboxylating), EC 2.3.1.0
   H+ + Malonyl-acyl-carrierprotein- + isobutyryl-ACP -> CO2 + ACP + 4-methyl-3-oxo-pentanoyl-ACP  (cytosol)
   Genes: (Annotated_BL225C.CDS.7989 and (Annotated_BL225C.CDS.7910 or Annotated_BL225C.CDS.8884 or Annotated_BL225C.CDS.8885)) or Annotated_BL225C.CDS.10488

156. 4-methyl-3-oxo-pentanoyl-ACP:NADP+ oxidoreductase, EC 1.1.1.0
   NADPH + H+ + 4-methyl-3-oxo-pentanoyl-ACP <-> NADP + 4-methyl-3-hydroxy-pentanoyl-ACP  (cytosol)
   Genes: (Annotated_BL225C.CDS.9974 or Annotated_BL225C.CDS.7476 or Annotated_BL225C.CDS.8579 or Annotated_BL225C.CDS.12239 or Annotated_BL225C.CDS.11895 or Annotated_BL225C.CDS.11781 or Annotated_BL225C.CDS.9510 or Annotated_BL225C.CDS.10534 or Annotated_BL225C.CDS.10604 or Annotated_BL225C.CDS.8758 or Annotated_BL225C.CDS.9282 or Annotated_BL225C.CDS.7908 or Annotated_BL225C.CDS.10198 or Annotated_BL225C.CDS.9513 or Annotated_BL225C.CDS.13631 or Annotated_BL225C.CDS.11763 or Annotated_BL225C.CDS.13170 or Annotated_BL225C.CDS.9484 or Annotated_BL225C.CDS.11895 or Annotated_BL225C.CDS.8583 or Annotated_BL225C.CDS.7583) or (Annotated_BL225C.CDS.10952 or Annotated_BL225C.CDS.11645 or Annotated_BL225C.CDS.3958)

157. 4-methyl-3-hydroxy-pentanoyl-ACP hydro-lyase, EC 4.2.1.0
   4-methyl-3-hydroxy-pentanoyl-ACP <-> H2O + 4-methyl-trans-pent-2-enoyl-ACP  (cytosol)
   Genes: Annotated_BL225C.CDS.8276 or Annotated_BL225C.CDS.8886

158. 4-methyl-trans-pent-2-enoyl-ACP:NADP+ oxidoreductase (A-specific), EC 1.3.1.0
   NADPH + H+ + 4-methyl-trans-pent-2-enoyl-ACP -> NADP + 4-methyl-pentanoyl-ACP  (cytosol)
   Genes: Annotated_BL225C.CDS.12904

159. 4-methyl-pentanoyl-ACP:malonyl-[acyl-carrier-protein] C-acyltransferase (decarboxylating), EC 2.3.1.0
   H+ + Malonyl-acyl-carrierprotein- + 4-methyl-pentanoyl-ACP -> CO2 + ACP + 6-methyl-3-oxo-heptanoyl-ACP  (cytosol)
   Genes: (Annotated_BL225C.CDS.7989 and (Annotated_BL225C.CDS.7910 or Annotated_BL225C.CDS.8884 or Annotated_BL225C.CDS.8885)) or Annotated_BL225C.CDS.10488

160. 6-methyl-3-oxo-heptanoyl-ACP:NADP+ oxidoreductase, EC 1.1.1.0
   NADPH + H+ + 6-methyl-3-oxo-heptanoyl-ACP <-> NADP + 6-methyl-3-hydroxy-heptanoyl-ACP  (cytosol)
   Genes: (Annotated_BL225C.CDS.9974 or Annotated_BL225C.CDS.7476 or Annotated_BL225C.CDS.8579 or Annotated_BL225C.CDS.12239 or Annotated_BL225C.CDS.11895 or Annotated_BL225C.CDS.11781 or Annotated_BL225C.CDS.9510 or Annotated_BL225C.CDS.10534 or Annotated_BL225C.CDS.10604 or Annotated_BL225C.CDS.8758 or Annotated_BL225C.CDS.9282 or Annotated_BL225C.CDS.7908 or Annotated_BL225C.CDS.10198 or Annotated_BL225C.CDS.9513 or Annotated_BL225C.CDS.13631 or Annotated_BL225C.CDS.11763 or Annotated_BL225C.CDS.13170 or Annotated_BL225C.CDS.9484 or Annotated_BL225C.CDS.11895 or Annotated_BL225C.CDS.8583 or Annotated_BL225C.CDS.7583) or (Annotated_BL225C.CDS.10952 or Annotated_BL225C.CDS.11645 or Annotated_BL225C.CDS.3958)

161. 6-methyl-3-hydroxy-heptanoyl-ACP hydro-lyase, EC 4.2.1.0
   6-methyl-3-hydroxy-heptanoyl-ACP <-> H2O + 6-methyl-trans-hept-2-enoyl-ACP  (cytosol)
   Genes: Annotated_BL225C.CDS.8276 or Annotated_BL225C.CDS.8886

162. 6-methyl-trans-hept-2-enoyl-ACP:NADP+ oxidoreductase (A-specific), EC 1.3.1.0
   NADPH + H+ + 6-methyl-trans-hept-2-enoyl-ACP -> NADP + 6-methyl-heptanoyl-ACP  (cytosol)
   Genes: Annotated_BL225C.CDS.12904

163. 6-methyl-heptanoyl-ACP:malonyl-[acyl-carrier-protein] C-acyltransferase (decarboxylating), EC 2.3.1.0
   H+ + Malonyl-acyl-carrierprotein- + 6-methyl-heptanoyl-ACP -> CO2 + ACP + 8-methyl-3-oxo-nonanoyl-ACP  (cytosol)
   Genes: (Annotated_BL225C.CDS.7989 and (Annotated_BL225C.CDS.7910 or Annotated_BL225C.CDS.8884 or Annotated_BL225C.CDS.8885)) or Annotated_BL225C.CDS.10488

164. 8-methyl-3-oxo-nonanoyl-ACP:NADP+ oxidoreductase, EC 1.1.1.0
   NADPH + H+ + 8-methyl-3-oxo-nonanoyl-ACP <-> NADP + 8-methyl-3-hydroxy-nonanoyl-ACP  (cytosol)
   Genes: (Annotated_BL225C.CDS.9974 or Annotated_BL225C.CDS.7476 or Annotated_BL225C.CDS.8579 or Annotated_BL225C.CDS.12239 or Annotated_BL225C.CDS.11895 or Annotated_BL225C.CDS.11781 or Annotated_BL225C.CDS.9510 or Annotated_BL225C.CDS.10534 or Annotated_BL225C.CDS.10604 or Annotated_BL225C.CDS.8758 or Annotated_BL225C.CDS.9282 or Annotated_BL225C.CDS.7908 or Annotated_BL225C.CDS.10198 or Annotated_BL225C.CDS.9513 or Annotated_BL225C.CDS.13631 or Annotated_BL225C.CDS.11763 or Annotated_BL225C.CDS.13170 or Annotated_BL225C.CDS.9484 or Annotated_BL225C.CDS.11895 or Annotated_BL225C.CDS.8583 or Annotated_BL225C.CDS.7583) or (Annotated_BL225C.CDS.10952 or Annotated_BL225C.CDS.11645 or Annotated_BL225C.CDS.3958)

165. 8-methyl-3-hydroxy-nonanoyl-ACP hydro-lyase, EC 4.2.1.0
   8-methyl-3-hydroxy-nonanoyl-ACP <-> H2O + 8-methyl-trans-non-2-enoyl-ACP  (cytosol)
   Genes: Annotated_BL225C.CDS.8276 or Annotated_BL225C.CDS.8886

166. 8-methyl-trans-non-2-enoyl-ACP:NADP+ oxidoreductase (A-specific), EC 1.3.1.0
   NADPH + H+ + 8-methyl-trans-non-2-enoyl-ACP -> NADP + 8-methyl-nonanoyl-ACP  (cytosol)
   Genes: Annotated_BL225C.CDS.12904

167. 8-methyl-nonanoyl-ACP:malonyl-[acyl-carrier-protein] C-acyltransferase (decarboxylating), EC 2.3.1.0
   H+ + Malonyl-acyl-carrierprotein- + 8-methyl-nonanoyl-ACP -> CO2 + ACP + 10-methyl-3-oxo-undecanoyl-ACP  (cytosol)
   Genes: (Annotated_BL225C.CDS.7989 and (Annotated_BL225C.CDS.7910 or Annotated_BL225C.CDS.8884 or Annotated_BL225C.CDS.8885)) or Annotated_BL225C.CDS.10488

168. 10-methyl-3-oxo-undecanoyl-ACP:NADP+ oxidoreductase, EC 1.1.1.0
   NADPH + H+ + 10-methyl-3-oxo-undecanoyl-ACP <-> NADP + 10-methyl-3-hydroxy-undecanoyl-ACP  (cytosol)
   Genes: (Annotated_BL225C.CDS.9974 or Annotated_BL225C.CDS.7476 or Annotated_BL225C.CDS.8579 or Annotated_BL225C.CDS.12239 or Annotated_BL225C.CDS.11895 or Annotated_BL225C.CDS.11781 or Annotated_BL225C.CDS.9510 or Annotated_BL225C.CDS.10534 or Annotated_BL225C.CDS.10604 or Annotated_BL225C.CDS.8758 or Annotated_BL225C.CDS.9282 or Annotated_BL225C.CDS.7908 or Annotated_BL225C.CDS.10198 or Annotated_BL225C.CDS.9513 or Annotated_BL225C.CDS.13631 or Annotated_BL225C.CDS.11763 or Annotated_BL225C.CDS.13170 or Annotated_BL225C.CDS.9484 or Annotated_BL225C.CDS.11895 or Annotated_BL225C.CDS.8583 or Annotated_BL225C.CDS.7583) or (Annotated_BL225C.CDS.10952 or Annotated_BL225C.CDS.11645 or Annotated_BL225C.CDS.3958)

169. 10-methyl-3-hydroxy-undecanoyl-ACP hydro-lyase, EC 4.2.1.0
   10-methyl-3-hydroxy-undecanoyl-ACP <-> H2O + 10-methyl-trans-undec-2-enoyl-ACP  (cytosol)
   Genes: Annotated_BL225C.CDS.8276 or Annotated_BL225C.CDS.8886

170. 10-methyl-trans-undec-2-enoyl-ACP:NADP+ oxidoreductase (A-specific), EC 1.3.1.0
   NADPH + H+ + 10-methyl-trans-undec-2-enoyl-ACP -> NADP + 10-methyl-undecanoyl-ACP  (cytosol)
   Genes: Annotated_BL225C.CDS.12904

171. 10-methyl-undecanoyl-ACP:malonyl-[acyl-carrier-protein] C-acyltransferase (decarboxylating), EC 2.3.1.0
   H+ + Malonyl-acyl-carrierprotein- + 10-methyl-undecanoyl-ACP -> CO2 + ACP + 12-methyl-3-oxo-tridecanoyl-ACP  (cytosol)
   Genes: (Annotated_BL225C.CDS.7989 and (Annotated_BL225C.CDS.7910 or Annotated_BL225C.CDS.8884 or Annotated_BL225C.CDS.8885)) or Annotated_BL225C.CDS.10488

172. 12-methyl-3-oxo-tridecanoyl-ACP:NADP+ oxidoreductase, EC 1.1.1.0
   NADPH + H+ + 12-methyl-3-oxo-tridecanoyl-ACP <-> NADP + 12-methyl-3-hydroxy-tridecanoyl-ACP  (cytosol)
   Genes: (Annotated_BL225C.CDS.9974 or Annotated_BL225C.CDS.7476 or Annotated_BL225C.CDS.8579 or Annotated_BL225C.CDS.12239 or Annotated_BL225C.CDS.11895 or Annotated_BL225C.CDS.11781 or Annotated_BL225C.CDS.9510 or Annotated_BL225C.CDS.10534 or Annotated_BL225C.CDS.10604 or Annotated_BL225C.CDS.8758 or Annotated_BL225C.CDS.9282 or Annotated_BL225C.CDS.7908 or Annotated_BL225C.CDS.10198 or Annotated_BL225C.CDS.9513 or Annotated_BL225C.CDS.13631 or Annotated_BL225C.CDS.11763 or Annotated_BL225C.CDS.13170 or Annotated_BL225C.CDS.9484 or Annotated_BL225C.CDS.11895 or Annotated_BL225C.CDS.8583 or Annotated_BL225C.CDS.7583) or (Annotated_BL225C.CDS.10952 or Annotated_BL225C.CDS.11645 or Annotated_BL225C.CDS.3958)

173. 12-methyl-3-hydroxy-tridecanoyl-ACP hydro-lyase, EC 4.2.1.0
   12-methyl-3-hydroxy-tridecanoyl-ACP <-> H2O + 12-methyl-trans-tridec-2-enoyl-ACP  (cytosol)
   Genes: Annotated_BL225C.CDS.8276 or Annotated_BL225C.CDS.8886

174. 12-methyl-trans-tridec-2-enoyl-ACP:NADP+ oxidoreductase (A-specific), EC 1.3.1.0
   NADPH + H+ + 12-methyl-trans-tridec-2-enoyl-ACP -> NADP + 12-methyl-tridecanoyl-ACP  (cytosol)
   Genes: Annotated_BL225C.CDS.12904

175. 12-methyl-tridecanoyl-ACP:malonyl-[acyl-carrier-protein] C-acyltransferase (decarboxylating), EC 2.3.1.0
   H+ + Malonyl-acyl-carrierprotein- + 12-methyl-tridecanoyl-ACP -> CO2 + ACP + 14-methyl-3-oxo-pentadecanoyl-ACP  (cytosol)
   Genes: (Annotated_BL225C.CDS.7989 and (Annotated_BL225C.CDS.7910 or Annotated_BL225C.CDS.8884 or Annotated_BL225C.CDS.8885)) or Annotated_BL225C.CDS.10488

176. 14-methyl-3-oxo-pentadecanoyl-ACP:NADP+ oxidoreductase, EC 1.1.1.0
   NADPH + H+ + 14-methyl-3-oxo-pentadecanoyl-ACP <-> NADP + 14-methyl-3-hydroxy-pentadecanoyl-ACP  (cytosol)
   Genes: (Annotated_BL225C.CDS.9974 or Annotated_BL225C.CDS.7476 or Annotated_BL225C.CDS.8579 or Annotated_BL225C.CDS.12239 or Annotated_BL225C.CDS.11895 or Annotated_BL225C.CDS.11781 or Annotated_BL225C.CDS.9510 or Annotated_BL225C.CDS.10534 or Annotated_BL225C.CDS.10604 or Annotated_BL225C.CDS.8758 or Annotated_BL225C.CDS.9282 or Annotated_BL225C.CDS.7908 or Annotated_BL225C.CDS.10198 or Annotated_BL225C.CDS.9513 or Annotated_BL225C.CDS.13631 or Annotated_BL225C.CDS.11763 or Annotated_BL225C.CDS.13170 or Annotated_BL225C.CDS.9484 or Annotated_BL225C.CDS.11895 or Annotated_BL225C.CDS.8583 or Annotated_BL225C.CDS.7583) or (Annotated_BL225C.CDS.10952 or Annotated_BL225C.CDS.11645 or Annotated_BL225C.CDS.3958)

177. 14-methyl-3-hydroxy-pentadecanoyl-ACP hydro-lyase, EC 4.2.1.0
   14-methyl-3-hydroxy-pentadecanoyl-ACP <-> H2O + 14-methyl-trans-pentadec-2-enoyl-ACP  (cytosol)
   Genes: Annotated_BL225C.CDS.8276 or Annotated_BL225C.CDS.8886

178. 14-methyl-trans-pentadec-2-enoyl-ACP:NADP+ oxidoreductase (A-specific), EC 1.3.1.0
   NADPH + H+ + 14-methyl-trans-pentadec-2-enoyl-ACP -> NADP + 14-methyl-pentadecanoyl-ACP  (cytosol)
   Genes: Annotated_BL225C.CDS.12904

179. 14-methyl-trans-pentadec-2-enoyl-ACP:NAD+ oxidoreductase (A-specific), EC 1.3.1.0
   NADH + H+ + 14-methyl-trans-pentadec-2-enoyl-ACP -> NAD + 14-methyl-pentadecanoyl-ACP  (cytosol)
   Genes: (Annotated_BL225C.CDS.7655 or Annotated_BL225C.CDS.10487) or (Annotated_BL225C.CDS.11282)

180. 12-methyl-trans-tridec-2-enoyl-ACP:NAD+ oxidoreductase (A-specific), EC 1.3.1.0
   NADH + H+ + 12-methyl-trans-tridec-2-enoyl-ACP -> NAD + 12-methyl-tridecanoyl-ACP  (cytosol)
   Genes: (Annotated_BL225C.CDS.7655 or Annotated_BL225C.CDS.10487) or (Annotated_BL225C.CDS.11282)

181. 10-methyl-trans-undec-2-enoyl-ACP:NAD+ oxidoreductase (A-specific), EC 1.3.1.0
   NADH + H+ + 10-methyl-trans-undec-2-enoyl-ACP -> NAD + 10-methyl-undecanoyl-ACP  (cytosol)
   Genes: (Annotated_BL225C.CDS.7655 or Annotated_BL225C.CDS.10487) or (Annotated_BL225C.CDS.11282)

182. 8-methyl-trans-non-2-enoyl-ACP:NAD+ oxidoreductase (A-specific), EC 1.3.1.0
   NADH + H+ + 8-methyl-trans-non-2-enoyl-ACP -> NAD + 8-methyl-nonanoyl-ACP  (cytosol)
   Genes: (Annotated_BL225C.CDS.7655 or Annotated_BL225C.CDS.10487) or (Annotated_BL225C.CDS.11282)

183. 6-methyl-trans-hept-2-enoyl-ACP:NAD+ oxidoreductase (A-specific), EC 1.3.1.0
   NADH + H+ + 6-methyl-trans-hept-2-enoyl-ACP -> NAD + 6-methyl-heptanoyl-ACP  (cytosol)
   Genes: (Annotated_BL225C.CDS.7655 or Annotated_BL225C.CDS.10487) or (Annotated_BL225C.CDS.11282)

184. 4-methyl-trans-pent-2-enoyl-ACP:NAD+ oxidoreductase (A-specific), EC 1.3.1.0
   NADH + H+ + 4-methyl-trans-pent-2-enoyl-ACP -> NAD + 4-methyl-pentanoyl-ACP  (cytosol)
   Genes: (Annotated_BL225C.CDS.7655 or Annotated_BL225C.CDS.10487) or (Annotated_BL225C.CDS.11282)

185. 3-Oxooctodecanoyl-ACP:malonyl-[acyl-carrier-protein] C-acyltransferase (decarboxylating), EC 2.3.1.0
   H+ + Malonyl-acyl-carrierprotein- + hexadecanoyl-acp -> CO2 + ACP + 3-Oxooctodecanoyl-ACP  (cytosol)
   Genes: (Annotated_BL225C.CDS.7989 and (Annotated_BL225C.CDS.7910 or Annotated_BL225C.CDS.8884 or Annotated_BL225C.CDS.8885)) or Annotated_BL225C.CDS.10488

186. 3-Hydroxyoctodecanoyl-ACP:NADP+ oxidoreductase, EC 1.1.1.0
   NADPH + H+ + 3-Oxooctodecanoyl-ACP <-> NADP + 3-Hydroxyoctodecanoyl-ACP  (cytosol)
   Genes: (Annotated_BL225C.CDS.9974 or Annotated_BL225C.CDS.7476 or Annotated_BL225C.CDS.8579 or Annotated_BL225C.CDS.12239 or Annotated_BL225C.CDS.11895 or Annotated_BL225C.CDS.11781 or Annotated_BL225C.CDS.9510 or Annotated_BL225C.CDS.10534 or Annotated_BL225C.CDS.10604 or Annotated_BL225C.CDS.8758 or Annotated_BL225C.CDS.9282 or Annotated_BL225C.CDS.7908 or Annotated_BL225C.CDS.10198 or Annotated_BL225C.CDS.9513 or Annotated_BL225C.CDS.13631 or Annotated_BL225C.CDS.11763 or Annotated_BL225C.CDS.13170 or Annotated_BL225C.CDS.9484 or Annotated_BL225C.CDS.11895 or Annotated_BL225C.CDS.8583 or Annotated_BL225C.CDS.7583) or (Annotated_BL225C.CDS.10952 or Annotated_BL225C.CDS.11645 or Annotated_BL225C.CDS.3958)

187. trans-Octodec-2-enoyl-ACP hydro-lyase, EC 4.2.1.0
   3-Hydroxyoctodecanoyl-ACP <-> H2O + trans-Octodec-2-enoyl-ACP  (cytosol)
   Genes: Annotated_BL225C.CDS.8276 or Annotated_BL225C.CDS.8886

188. Octodecanoyl-ACP:NADP+ oxidoreductase (A-specific), EC 1.3.1.0
   NADPH + H+ + trans-Octodec-2-enoyl-ACP -> NADP + Octodecanoyl-ACP  (cytosol)
   Genes: Annotated_BL225C.CDS.12904

189. trans-Octodec-2-enoyl-ACP:NAD+ oxidoreductase (A-specific), EC 1.3.1.0
   NADH + H+ + trans-Octodec-2-enoyl-ACP -> NAD + Octodecanoyl-ACP  (cytosol)
   Genes: (Annotated_BL225C.CDS.7655 or Annotated_BL225C.CDS.10487) or (Annotated_BL225C.CDS.11282)

190. diacylglycerol kinase (n-C18:1), EC 2.7.1.107
   1,2-Diacyl-sn-glycerol dioctadec-11-enoyl + ATP <-> ADP + 1,2-dioctadec-11-enoyl-sn-glycerol 3-phosphate  (cytosol)
   Genes: Annotated_BL225C.CDS.8767

191. CDP-diacylglycerol synthetase (n-C18:1), EC 2.7.7.41
   1,2-dioctadec-11-enoyl-sn-glycerol 3-phosphate + CTP <-> PPi + CDP-1,2-dioctadec-11-enoylglycerol  (cytosol)
   Genes: Annotated_BL225C.CDS.7272 or Annotated_BL225C.CDS.8272

192. Phosphatidylglycerol synthase (n-C18:1), EC 2.7.8.5
   CDP-1,2-dioctadec-11-enoylglycerol + Glycerol-3-phosphate <-> CMP + Phosphatidylglycerophosphate dioctadec-11-enoyl  (cytosol)
   Genes: Annotated_BL225C.CDS.7270 or Annotated_BL225C.CDS.7936

193. phosphatidylglycerol phosphate phosphatase (n-C18:1), EC 3.1.3.27
   H2O + Phosphatidylglycerophosphate dioctadec-11-enoyl -> Phosphatidylglycerol dioctadec-11-enoyl + H+ + Phosphate  (cytosol)
   Genes: Annotated_BL225C.CDS.10213

194. Phosphatidylserine syntase (n-C18:1), EC 2.7.8.8
   L-Serine + CDP-1,2-dioctadec-11-enoylglycerol -> H+ + CMP + phosphatidylserine dioctadec-11-enoyl  (cytosol)
   Genes: Annotated_BL225C.CDS.7888 or (Annotated_BL225C.CDS.4598)

195. Phosphatidylserine decarboxylase (n-C18:1), EC 4.1.1.65
   2 H+ + phosphatidylserine dioctadec-11-enoyl <-> phosphatidylethanolamine dioctadec-11-enoyl + CO2  (cytosol)
   Genes: Annotated_BL225C.CDS.7887

196. phosphatidylethanolamine methylation
   phosphatidylethanolamine dioctadec-11-enoyl + S-Adenosyl-L-methionine <-> S-Adenosyl-homocysteine + cpdMMPE  (cytosol)
   Genes: Annotated_BL225C.CDS.10575

197. monomethylphosphatidylethanolamine methylation
   S-Adenosyl-L-methionine + cpdMMPE <-> S-Adenosyl-homocysteine + cpdDMPE  (cytosol)
   Genes: Annotated_BL225C.CDS.10575

198. dimethylphosphatidylethanolamine methylation
   S-Adenosyl-L-methionine + cpdDMPE <-> Lecithin + S-Adenosyl-homocysteine  (cytosol)
   Genes: Annotated_BL225C.CDS.10575

199. S-adenosyl-L-methionine:(E)-prop-1-ene-1,2,3-tricarboxylate, EC 2.1.1.144
   S-Adenosyl-L-methionine + trans-Aconitate <-> S-Adenosyl-homocysteine + (E)-3-(Methoxycarbonyl)pent-2-enedioate  (cytosol)
   Genes: Annotated_BL225C.CDS.7724